# Metabolic pathways - Paracoccus versutus (part 6 of 8)
KEGG pathway pver01100
Organism: Paracoccus versutus (Prokaryotes > Bacteria > Alphaproteobacteria > Paracoccus)
Derived from the reference map by orthology, which does not show that the pathway is active here.

## Further reactions
- 3-Aminopropanal <=> beta-Alanine. 3-Aminopropanal + NAD+ + H2O <=> beta-Alanine + NADH + H+ (R00904, EC 1.2.1.3). Catalysed by aldehyde dehydrogenase (NAD+): E3U25_00605, E3U25_03370, E3U25_03875, E3U25_05970, E3U25_08725, E3U25_12470, E3U25_12670, E3U25_12680, E3U25_12710, E3U25_19460, E3U25_20410.
- 8-Amino-7-(carboxyamino)nonanoate <=> Dethiobiotin. 8-Amino-7-(carboxyamino)nonanoate + ATP <=> Dethiobiotin + ADP + Orthophosphate (R12934, EC 6.3.3.3). Catalysed by dethiobiotin synthetase: bioD.
- CDP-4-dehydro-6-deoxy-D-glucose <=> CDP-4-dehydro-3,6-dideoxy-D-glucose. CDP-4-dehydro-3,6-dideoxy-D-glucose + NAD+ + H2O <=> CDP-4-dehydro-6-deoxy-D-glucose + NADH + H+ (R03391, EC 1.17.1.1). Catalysed by CDP-4-dehydro-6-deoxyglucose reductase, E1: E3U25_05760.
- CDP-4-dehydro-6-deoxy-D-glucose <=> CDP-4-dehydro-3,6-dideoxy-D-glucose. CDP-4-dehydro-3,6-dideoxy-D-glucose + NADP+ + H2O <=> CDP-4-dehydro-6-deoxy-D-glucose + NADPH + H+ (R03392, EC 1.17.1.1). Catalysed by CDP-4-dehydro-6-deoxyglucose reductase, E1: E3U25_05760.
- 1D-myo-Inositol 3-phosphate <=> myo-Inositol. 1D-myo-Inositol 3-phosphate + H2O <=> myo-Inositol + Orthophosphate (R01187, EC 3.1.3.25). Catalysed by myo-inositol-1(or 4)-monophosphatase: E3U25_16840, E3U25_20815.
- Agmatine <=> Putrescine. Agmatine + H2O <=> Putrescine + Urea (R01157, EC 3.5.3.11). Catalysed by agmatinase: E3U25_03275.
- N4-Acetylaminobutanal <=> 4-Acetamidobutanoate. N4-Acetylaminobutanal + NAD+ + H2O <=> 4-Acetamidobutanoate + NADH + H+ (R05050, EC 1.2.1.3). Catalysed by aldehyde dehydrogenase (NAD+): E3U25_00605, E3U25_03370, E3U25_03875, E3U25_05970, E3U25_08725, E3U25_12470, E3U25_12670, E3U25_12680, E3U25_12710, E3U25_19460, E3U25_20410.
- 1-Acyl-sn-glycerol 3-phosphate <=> Phosphatidate. Phosphatidate + CoA <=> 1-Acyl-sn-glycerol 3-phosphate + Acyl-CoA (R02241, EC 2.3.1.51). Catalysed by 1-acyl-sn-glycerol-3-phosphate acyltransferase: E3U25_11770.
- (S)-1-Pyrroline-5-carboxylate <=> L-Proline. L-Proline + NAD+ <=> (S)-1-Pyrroline-5-carboxylate + NADH + H+ (R01248, EC 1.5.1.2). Catalysed by pyrroline-5-carboxylate reductase: E3U25_13295, E3U25_23060.
- Prephenate <=> 3-(4-Hydroxyphenyl)pyruvate. Prephenate + NAD+ <=> 3-(4-Hydroxyphenyl)pyruvate + CO2 + NADH + H+ (R01728, EC 1.3.1.12). Catalysed by cyclohexadieny/prephenate dehydrogenase: E3U25_14110.
- L-Arogenate <=> L-Tyrosine. L-Arogenate + NAD+ <=> L-Tyrosine + CO2 + NADH + H+ (R00732, EC 1.3.1.43). Catalysed by cyclohexadieny/prephenate dehydrogenase: E3U25_14110.
- alpha-D-Glucose 6-phosphate <=> D-Glucose 1-phosphate. D-Glucose 1-phosphate <=> alpha-D-Glucose 6-phosphate (R00959, EC 5.4.2.2). Catalysed by phosphoglucomutase: E3U25_08275.
- Phosphatidate <=> CDP-diacylglycerol. CTP + Phosphatidate <=> Diphosphate + CDP-diacylglycerol (R01799, EC 2.7.7.41). Catalysed by phosphatidate cytidylyltransferase: E3U25_07165.
- Siroheme <=> 12,18-Didecarboxysiroheme. Siroheme <=> 12,18-Didecarboxysiroheme + 2 CO2 (R12000, EC 4.1.1.111). Catalysed by siroheme decarboxylase: E3U25_21650, E3U25_21655, E3U25_21660.
- L-Arogenate <=> L-Phenylalanine. L-Arogenate <=> L-Phenylalanine + H2O + CO2 (R00691, EC 4.2.1.51). Catalysed by prephenate dehydratase: E3U25_04910.
- GDP-4-dehydro-6-deoxy-D-mannose <=> GDP-4-dehydro-3,6-dideoxy-alpha-D-mannose. GDP-4-dehydro-6-deoxy-D-mannose + L-Glutamate <=> GDP-4-dehydro-3,6-dideoxy-alpha-D-mannose + 2-Oxoglutarate + Ammonia (R11409, EC 4.2.1.168). Catalysed by GDP-4-dehydro-6-deoxy-alpha-D-mannose 3-dehydratase: E3U25_05760.
- UDP-glucose <=> UDP-6-sulfoquinovose. UDP-glucose + Sulfite <=> UDP-6-sulfoquinovose + H2O (R05775, EC 3.13.1.1). Catalysed by UDP-sulfoquinovose synthase: E3U25_20120.
- Nitrate <=> Nitrite. Nitrate + Hydroquinone <=> Nitrite + Quinone + H2O (R09497, EC 1.7.5.1). Catalysed by nitrate reductase / nitrite oxidoreductase, alpha subunit: E3U25_07715; nitrate reductase / nitrite oxidoreductase, beta subunit: narH; nitrate reductase gamma subunit: narI.
- Methanol <=> Formaldehyde. Methanol + 2 Ferricytochrome cL <=> Formaldehyde + 2 Ferrocytochrome cL + 2 H+ (R01146, EC 1.1.2.10). Catalysed by lanthanide-dependent methanol dehydrogenase: E3U25_19910.
- Thiosulfate <=> Tetrathionate. 2 Thiosulfate + 2 Ferricytochrome c <=> Tetrathionate + 2 Ferrocytochrome c (R00029, EC 1.8.2.2). Catalysed by thiosulfate dehydrogenase: E3U25_00395, E3U25_00450.
- Hexadecanoic acid <=> Palmitoyl-CoA. ATP + Hexadecanoic acid + CoA <=> AMP + Palmitoyl-CoA + Diphosphate (R01280, EC 6.2.1.3). Catalysed by long-chain-fatty-acid---CoA ligase: E3U25_19770.
- Ubiquinone + NADH + H+ => Ubiquinol + NAD+. Ubiquinone + NADH + H+ + 4 H+ <=> Ubiquinol + NAD+ + 4 H+ (R11945, EC 7.1.1.2). Catalysed by NADH-quinone oxidoreductase subunit A: E3U25_22790; NADH-quinone oxidoreductase subunit B: E3U25_22795; NADH-quinone oxidoreductase subunit C: E3U25_22800; NADH-quinone oxidoreductase subunit D: E3U25_22805; NADH-quinone oxidoreductase subunit E: nuoE (E3U25_22810); NADH-quinone oxidoreductase subunit F: nuoF (E3U25_22825); NADH-quinone oxidoreductase subunit G: E3U25_22835; NADH-quinone oxidoreductase subunit H: nuoH (E3U25_22845); NADH-quinone oxidoreductase subunit I: nuoI (E3U25_22855); NADH-quinone oxidoreductase subunit J: E3U25_22865; NADH-quinone oxidoreductase subunit K: nuoK (E3U25_22870); NADH-quinone oxidoreductase subunit L: nuoL (E3U25_22875); NADH-quinone oxidoreductase subunit M: E3U25_22880; NADH-quinone oxidoreductase subunit N: nuoN (E3U25_22885).
- D-Ribose 5-phosphate <=> 5-Phospho-alpha-D-ribose 1-diphosphate. ATP + D-Ribose 5-phosphate <=> AMP + 5-Phospho-alpha-D-ribose 1-diphosphate (R01049, EC 2.7.6.1). Catalysed by ribose-phosphate pyrophosphokinase: E3U25_12040.
- Thiosulfate <=> Sulfate. Thiosulfate + 5 H2O + 8 Ferricytochrome c <=> 2 Sulfate + 8 Ferrocytochrome c + 10 H+ (R10151). Catalysed by L-cysteine S-thiosulfotransferase: soxA (E3U25_07345); L-cysteine S-thiosulfotransferase: soxX (E3U25_07330); S-sulfosulfanyl-L-cysteine sulfohydrolase: soxB (E3U25_07350); sulfane dehydrogenase subunit SoxC: soxC (E3U25_07355); sulfur-oxidizing protein SoxY: E3U25_17755; sulfur-oxidizing protein SoxZ: soxZ (E3U25_07340); S-disulfanyl-L-cysteine oxidoreductase SoxD: E3U25_07360.
- Hydrogen sulfide <=> Sulfur. Hydrogen sulfide + 2 Ferricytochrome c <=> Sulfur + 2 Ferrocytochrome c + 2 H+ (R09499, EC 1.8.2.3). Catalysed by sulfide dehydrogenase [flavocytochrome c] flavoprotein chain: E3U25_07370.
- 2-Oxoadipate <=> Glutaryl-CoA. 2-Oxoadipate + CoA + NAD+ <=> Glutaryl-CoA + CO2 + NADH + H+ (R01933, EC 1.2.1.-). Catalysed by dihydrolipoyl dehydrogenase: lpdA; 2-oxoglutarate dehydrogenase E2 component (dihydrolipoamide succinyltransferase): odhB.
- Malonyl-[acyl-carrier protein] + Hexadecanoyl-[acp] <=> 3-Oxostearoyl-[acp]. Hexadecanoyl-[acp] + Malonyl-[acyl-carrier protein] <=> 3-Oxostearoyl-[acp] + Acyl-carrier protein + CO2 (R07762, EC 2.3.1.179, 2.3.1.41). Catalysed by 3-oxoacyl-[acyl-carrier-protein] synthase I: fabB, E3U25_18105; 3-oxoacyl-[acyl-carrier-protein] synthase II: fabF.
- 3-Oxostearoyl-[acp] <=> (3R)-3-Hydroxyoctadecanoyl-[acyl-carrier protein]. 3-Oxostearoyl-[acp] + NADPH + H+ <=> (3R)-3-Hydroxyoctadecanoyl-[acyl-carrier protein] + NADP+ (R07763, EC 1.1.1.100). Catalysed by 3-oxoacyl-[acyl-carrier protein] reductase: E3U25_00665, E3U25_00755, E3U25_05965, fabG, E3U25_17710.
- (3R)-3-Hydroxyoctadecanoyl-[acyl-carrier protein] <=> (2E)-Octadecenoyl-[acp]. (3R)-3-Hydroxyoctadecanoyl-[acyl-carrier protein] <=> (2E)-Octadecenoyl-[acp] + H2O (R07764, EC 2.3.1.-, 4.2.1.-). Catalysed by 3-hydroxyacyl-[acyl-carrier-protein] dehydratase: fabZ.
- (2E)-Octadecenoyl-[acp] <=> Octadecanoyl-[acyl-carrier protein]. (2E)-Octadecenoyl-[acp] + NADH + H+ <=> Octadecanoyl-[acyl-carrier protein] + NAD+ (R07765, EC 1.3.1.9). Catalysed by enoyl-[acyl-carrier protein] reductase I: E3U25_10465, fabI.
- Retinol <=> Retinal. Retinol + NAD+ <=> Retinal + NADH + H+ (R02124, EC 1.1.1.1). Catalysed by S-(hydroxymethyl)glutathione dehydrogenase / alcohol dehydrogenase: E3U25_19930; alcohol dehydrogenase, propanol-preferring: E3U25_07565, adhP (E3U25_17805).
- CoA <=> Acyl-carrier protein. CoA + Apo-[acyl-carrier protein] <=> Adenosine 3',5'-bisphosphate + Acyl-carrier protein (R01625, EC 2.7.8.7). Catalysed by holo-[acyl-carrier protein] synthase: E3U25_18415.
- Pantetheine 4'-phosphate <=> Dephospho-CoA. Dephospho-CoA + H2O <=> Pantetheine 4'-phosphate + AMP (R03036, EC 3.6.1.9). Catalysed by nucleoside triphosphate diphosphatase: mazG (E3U25_14165).
- Acetyl-CoA <=> Malonyl-CoA. Malonyl-CoA <=> Acetyl-CoA + CO2 (R00233, EC 4.1.1.9). Catalysed by malonyl-CoA decarboxylase: E3U25_13830.
- Acetoacetyl-CoA <=> (S)-3-Hydroxybutanoyl-CoA. (S)-3-Hydroxybutanoyl-CoA + NADP+ <=> Acetoacetyl-CoA + NADPH + H+ (R01976, EC 1.1.1.157). Catalysed by 3-hydroxybutyryl-CoA dehydrogenase: E3U25_12615, E3U25_21345.
- (S)-3-Hydroxybutanoyl-CoA <=> (R)-3-Hydroxybutanoyl-CoA (R03276, EC 5.1.2.3). Catalysed by 3-hydroxyacyl-CoA dehydrogenase / enoyl-CoA hydratase / 3-hydroxybutyryl-CoA epimerase: E3U25_10225.
- (R)-3-Hydroxybutanoyl-CoA <=> Poly-beta-hydroxybutyrate. n (R)-3-Hydroxybutanoyl-CoA <=> Poly-beta-hydroxybutyrate + n CoA (R04254, EC 2.3.1.304). Catalysed by poly[(R)-3-hydroxyalkanoate] polymerase subunit PhaC: E3U25_07570, phaC (E3U25_15100).
- Poly-beta-hydroxybutyrate <=> (R)-3-((R)-3-Hydroxybutanoyloxy)butanoate. Poly-beta-hydroxybutyrate + H2O <=> Poly[(R)-3-hydroxybutanoate]x + (R)-3-((R)-3-Hydroxybutanoyloxy)butanoate (R05118, EC 3.1.1.75). Catalysed by poly(3-hydroxybutyrate) depolymerase: phaZ (E3U25_15105).
- 3-Oxopropanoate <=> beta-Alanine. beta-Alanine + 2-Oxoglutarate <=> 3-Oxopropanoate + L-Glutamate (R00908, EC 2.6.1.19). Catalysed by 4-aminobutyrate aminotransferase: E3U25_17645.
- Propanoyl-CoA <=> Propanoyl phosphate. Propanoyl-CoA + Orthophosphate <=> Propanoyl phosphate + CoA (R00921, EC 2.3.1.8). Catalysed by phosphate acetyltransferase: E3U25_07580, E3U25_10520, E3U25_15850.
- Methylmalonate <=> (R)-Methylmalonyl-CoA. Methylmalonate + CoA + ATP <=> (R)-Methylmalonyl-CoA + AMP + Diphosphate (R03383, EC 6.2.1.-). Catalysed by malonyl-CoA/methylmalonyl-CoA synthetase: E3U25_13825.
- 2,5-Dichloro-4-oxohex-2-enedioate <=> 2,5-Dichloro-carboxymethylenebut-2-en-4-olide. 2,5-Dichloro-carboxymethylenebut-2-en-4-olide + H2O <=> 2,5-Dichloro-4-oxohex-2-enedioate (R06835, EC 3.1.1.45). Catalysed by carboxymethylenebutenolidase: E3U25_16705.
- Fumarate <=> L-Aspartate. L-Aspartate <=> Fumarate + Ammonia (R00490, EC 4.3.1.1). Catalysed by aspartate ammonia-lyase: aspA (E3U25_10445).
- Glyoxylate + L-Aspartate <=> Oxaloacetate + Glycine. Glycine + Oxaloacetate <=> Glyoxylate + L-Aspartate (R00373, EC 2.6.1.35). Catalysed by glycine---oxaloacetate transaminase: E3U25_05160.
- L-Glutamate <=> L-Glutamine. L-Glutamine + H2O <=> L-Glutamate + Ammonia (R00256, EC 3.5.1.2, 6.3.5.5). Catalysed by carbamoyl-phosphate synthase large subunit: carB; carbamoyl-phosphate synthase small subunit: E3U25_23235; phosphoribosylformylglycinamidine synthase subunit PurQ / glutaminase: purQ.
- L-Glutamate <=> D-Glutamate (R00260, EC 5.1.1.3). Catalysed by glutamate racemase: E3U25_07910.
- 2-Oxoglutarate <=> L-Glutamate. 2 L-Glutamate + NADP+ <=> L-Glutamine + 2-Oxoglutarate + NADPH + H+ (R00114, EC 1.4.1.13). Catalysed by glutamate synthase (NADPH) large chain: gltB; glutamate synthase (NADPH) small chain: E3U25_21805.
- L-Glutamate <=> (S)-1-Pyrroline-5-carboxylate. (S)-1-Pyrroline-5-carboxylate + NAD+ + 2 H2O <=> L-Glutamate + NADH + H+ (R00707, EC 1.2.1.88). Catalysed by RHH-type transcriptional regulator, proline utilization regulon repressor / proline dehydrogenase / delta 1-pyrroline-5-carboxylate dehydrogenase: putA.
- 2-Oxoglutarate <=> L-Glutamate. L-Glutamate + NAD+ + H2O <=> 2-Oxoglutarate + Ammonia + NADH + H+ (R00243, EC 1.4.1.3). Catalysed by glutamate dehydrogenase (NAD(P)+): E3U25_13265.
- Glyoxylate <=> Glycolate. Glycolate + NADP+ <=> Glyoxylate + NADPH + H+ (R00465, EC 1.1.1.79). Catalysed by glyoxylate/hydroxypyruvate reductase: E3U25_05285.
- (4R)-4-Hydroxy-2-oxoglutarate <=> L-erythro-4-Hydroxyglutamate. L-erythro-4-Hydroxyglutamate + 2-Oxoglutarate <=> (4R)-4-Hydroxy-2-oxoglutarate + L-Glutamate (R05052, EC 2.6.1.1). Catalysed by aspartate aminotransferase: E3U25_02880, E3U25_10440; aspartate aminotransferase: E3U25_22625.
- L-erythro-4-Hydroxyglutamate <=> L-1-Pyrroline-3-hydroxy-5-carboxylate. L-1-Pyrroline-3-hydroxy-5-carboxylate + NAD+ + 2 H2O <=> L-erythro-4-Hydroxyglutamate + NADH + H+ (R04444, EC 1.2.1.88). Catalysed by RHH-type transcriptional regulator, proline utilization regulon repressor / proline dehydrogenase / delta 1-pyrroline-5-carboxylate dehydrogenase: putA.
- L-erythro-4-Hydroxyglutamate <=> L-1-Pyrroline-3-hydroxy-5-carboxylate. L-1-Pyrroline-3-hydroxy-5-carboxylate + NADP+ + 2 H2O <=> L-erythro-4-Hydroxyglutamate + NADPH + H+ (R04445, EC 1.2.1.88). Catalysed by RHH-type transcriptional regulator, proline utilization regulon repressor / proline dehydrogenase / delta 1-pyrroline-5-carboxylate dehydrogenase: putA.
- L-erythro-4-Hydroxyglutamate <=> L-4-Hydroxyglutamate semialdehyde. L-erythro-4-Hydroxyglutamate + NADH + H+ <=> L-4-Hydroxyglutamate semialdehyde + NAD+ + H2O (R05051, EC 1.2.1.88). Catalysed by RHH-type transcriptional regulator, proline utilization regulon repressor / proline dehydrogenase / delta 1-pyrroline-5-carboxylate dehydrogenase: putA.
- (4R)-4-Hydroxy-2-oxoglutarate <=> L-erythro-4-Hydroxyglutamate. D-Aspartate + (4R)-4-Hydroxy-2-oxoglutarate <=> Oxaloacetate + L-erythro-4-Hydroxyglutamate (R05053, EC 2.6.1.21). Catalysed by D-alanine transaminase: E3U25_16385.
- Glyoxylate <=> Glycolate. Glycolate + Acceptor <=> Glyoxylate + Reduced acceptor (R00476, EC 1.1.99.14). Catalysed by glycolate dehydrogenase FAD-linked subunit: E3U25_08140; glycolate dehydrogenase FAD-binding subunit: E3U25_08135; glycolate dehydrogenase iron-sulfur subunit: glcF.
- L-Serine + Glyoxylate <=> Glycine + Hydroxypyruvate. L-Serine + Pyruvate <=> Hydroxypyruvate + L-Alanine (R00585, EC 2.6.1.51). Catalysed by alanine-glyoxylate transaminase / serine-glyoxylate transaminase / serine-pyruvate transaminase: E3U25_05160, E3U25_16735.
- Glycolaldehyde <=> Glycolate. Glycolaldehyde + NAD+ + H2O <=> Glycolate + NADH + H+ (R01333, EC 1.2.1.21). Catalysed by lactaldehyde dehydrogenase / glycolaldehyde dehydrogenase: aldA (E3U25_02455).
- Pyridoxine <=> Pyridoxine phosphate. ATP + Pyridoxine <=> ADP + Pyridoxine phosphate (R01909, EC 2.7.1.35). Catalysed by pyridoxine kinase: E3U25_08445, E3U25_14250.
- Glycine <=> L-Threonine. L-Threonine <=> Glycine + Acetaldehyde (R00751, EC 4.1.2.48). Catalysed by threonine aldolase: E3U25_13480.
- Ammonia <=> Hydroxylamine. Ammonia + NAD+ + H2O <=> Hydroxylamine + NADH + H+ (R00143, EC 1.7.99.1). Catalysed by nitrite reductase (NO-forming) / hydroxylamine reductase: E3U25_21680.
- Ammonia <=> Carbamoyl phosphate. ATP + Ammonia + HCO3- <=> ADP + Carbamoyl phosphate + H2O (R00150, EC 2.7.2.2). Catalysed by carbamate kinase: arcC (E3U25_02755).
- Pyruvate <=> (S)-Lactate. (S)-Lactate + 2 Ferricytochrome c <=> Pyruvate + 2 Ferrocytochrome c + 2 H+ (R00196, EC 1.1.2.3). Catalysed by L-lactate dehydrogenase (cytochrome): E3U25_06445.
- Acetate <=> Acetyl-CoA. ATP + Acetate + CoA <=> ADP + Acetyl-CoA + Orthophosphate (R00229, EC 6.2.1.13). Catalysed by acetate---CoA ligase (ADP-forming): E3U25_00670.
- Acetate <=> Acetyl adenylate. ATP + Acetate <=> Diphosphate + Acetyl adenylate (R00316, EC 6.2.1.1). Catalysed by acetyl-CoA synthetase: E3U25_00290, E3U25_00350, acs, E3U25_08665, E3U25_10030.
- Acetyl adenylate <=> Acetyl-CoA. Acetyl adenylate + CoA <=> AMP + Acetyl-CoA (R00236, EC 6.2.1.1). Catalysed by acetyl-CoA synthetase: E3U25_00290, E3U25_00350, acs, E3U25_08665, E3U25_10030.
- Acetaldehyde <=> Acetate. Acetaldehyde + NAD+ + H2O <=> Acetate + NADH + H+ (R00710, EC 1.2.1.3). Catalysed by aldehyde dehydrogenase (NAD+): E3U25_00605, E3U25_03370, E3U25_03875, E3U25_05970, E3U25_08725, E3U25_12470, E3U25_12670, E3U25_12680, E3U25_12710, E3U25_19460, E3U25_20410.
- Acetaldehyde <=> Acetate. Acetaldehyde + NADP+ + H2O <=> Acetate + NADPH + H+ (R00711, EC 1.2.1.-). Catalysed by aldehyde dehydrogenase: E3U25_17800.
- alpha-D-Ribose 1-methylphosphonate 5-triphosphate <=> alpha-D-Ribose 1-methylphosphonate 5-phosphate. alpha-D-Ribose 1-methylphosphonate 5-triphosphate + H2O <=> alpha-D-Ribose 1-methylphosphonate 5-phosphate + Diphosphate (R10186, EC 3.6.1.63). Catalysed by alpha-D-ribose 1-methylphosphonate 5-triphosphate diphosphatase: E3U25_08265.
- alpha-D-Ribose 1,2-cyclic phosphate 5-phosphate <=> D-Ribose 1,5-bisphosphate. alpha-D-Ribose 1,2-cyclic phosphate 5-phosphate + H2O <=> D-Ribose 1,5-bisphosphate (R10205, EC 3.1.4.55). Catalysed by phosphoribosyl 1,2-cyclic phosphate phosphodiesterase: E3U25_23330.
- Methylglyoxal <=> Pyruvate. Methylglyoxal + NAD+ + H2O <=> Pyruvate + NADH + H+ (R00203, EC 1.2.1.22). Catalysed by lactaldehyde dehydrogenase / glycolaldehyde dehydrogenase: aldA.
- Pyruvate <=> (R)-Lactate. (R)-Lactate + 2 Ferricytochrome c <=> Pyruvate + 2 Ferrocytochrome c + 2 H+ (R00197, EC 1.1.2.4). Catalysed by D-lactate dehydrogenase (cytochrome): E3U25_23115, E3U25_24720.
- Pyruvate <=> Acetyl-CoA. Pyruvate + CoA + NAD+ <=> Acetyl-CoA + CO2 + NADH + H+ (R00209, EC 1.2.1.104). Catalysed by pyruvate dehydrogenase E1 component subunit alpha: pdhA (E3U25_03845); pyruvate dehydrogenase E1 component subunit beta: E3U25_03840; dihydrolipoyl dehydrogenase: lpdA; pyruvate dehydrogenase E2 component (dihydrolipoyllysine-residue acetyltransferase): E3U25_03835.
- Pyruvate <=> (R)-Lactate. (R)-Lactate + NAD+ <=> Pyruvate + NADH + H+ (R00704, EC 1.1.1.28). Catalysed by D-lactate dehydrogenase (quinone): E3U25_09935.
- Pyruvate <=> L-Cysteine. L-Cysteine + H2O <=> Hydrogen sulfide + Pyruvate + Ammonia (R00782, EC 4.4.1.13). Catalysed by cysteine-S-conjugate beta-lyase: E3U25_22720.
- L-Cystine <=> Thiocysteine. L-Cystine + H2O <=> Pyruvate + Ammonia + Thiocysteine (R02408, EC 4.4.1.13). Catalysed by cysteine-S-conjugate beta-lyase: E3U25_22720.
- L-Cysteate <=> 3-Sulfopyruvate. L-Cysteate + 2-Oxoglutarate <=> 3-Sulfopyruvate + L-Glutamate (R02433, EC 2.6.1.1). Catalysed by aspartate aminotransferase: E3U25_02880, E3U25_10440; aspartate aminotransferase: E3U25_22625.
- Pyruvate <=> D-Alanine. D-Alanine + 2-Oxoglutarate <=> Pyruvate + D-Glutamate (R01148, EC 2.6.1.21). Catalysed by D-alanine transaminase: E3U25_16385.
- D-Alanine <=> D-Alanyl-D-alanine. ATP + 2 D-Alanine <=> ADP + Orthophosphate + D-Alanyl-D-alanine (R01150, EC 6.3.2.4). Catalysed by D-alanine-D-alanine ligase: E3U25_09290.
- Pyruvate <=> D-Alanine. D-Amino acid + Pyruvate <=> 2-Oxo acid + D-Alanine (R01344, EC 2.6.1.21). Catalysed by D-alanine transaminase: E3U25_16385.
- Pyruvate <=> Mercaptopyruvate. Mercaptopyruvate + Thioredoxin <=> Hydrogen sulfide + Pyruvate + Thioredoxin disulfide (R03105, EC 2.8.1.2). Catalysed by thiosulfate/3-mercaptopyruvate sulfurtransferase: E3U25_02405, sseA (E3U25_22630).
- D-Cysteine <=> Pyruvate. D-Cysteine + H2O <=> Hydrogen sulfide + Ammonia + Pyruvate (R01874, EC 4.4.1.15). Catalysed by D-cysteine desulfhydrase: E3U25_02400.
- 3-Sulfinylpyruvate <=> 3-Sulfino-L-alanine. 3-Sulfino-L-alanine + 2-Oxoglutarate <=> 3-Sulfinylpyruvate + L-Glutamate (R02619, EC 2.6.1.1). Catalysed by aspartate aminotransferase: E3U25_02880, E3U25_10440; aspartate aminotransferase: E3U25_22625.
- L-Cysteine + [Enzyme]-cysteine <=> [Enzyme]-S-sulfanylcysteine. [Enzyme]-cysteine + L-Cysteine <=> [Enzyme]-S-sulfanylcysteine + L-Alanine (R07460, EC 2.8.1.7). Catalysed by cysteine desulfurase: E3U25_07795.
- Sulfoacetaldehyde <=> Acetyl phosphate. Sulfoacetaldehyde + Orthophosphate <=> Acetyl phosphate + Sulfite (R05651, EC 2.3.3.15). Catalysed by sulfoacetaldehyde acetyltransferase: xsc (E3U25_10510), xsc (E3U25_15840).
- Taurine <=> Sulfoacetaldehyde. Taurine + H2O + 2 Ferricytochrome c <=> Sulfoacetaldehyde + Ammonia + 2 Ferrocytochrome c + 2 H+ (R01685, EC 1.4.2.-). Catalysed by taurine dehydrogenase large subunit: E3U25_10505.
- Taurine <=> Sulfoacetaldehyde. Taurine + Pyruvate <=> Sulfoacetaldehyde + L-Alanine (R05652, EC 2.6.1.77). Catalysed by taurine-pyruvate aminotransferase: tpa (E3U25_11910).
- Pyruvate <=> (R)-Lactate. (R)-Lactate + Quinone <=> Pyruvate + Hydroquinone (R11591, EC 1.1.5.12). Catalysed by D-lactate dehydrogenase (quinone): E3U25_09935.
- Mercaptopyruvate <=> L-Cysteine. L-Cysteine + 2-Oxoglutarate <=> Mercaptopyruvate + Glutamate (R00896, EC 2.6.1.1). Catalysed by aspartate aminotransferase: E3U25_02880, E3U25_10440; aspartate aminotransferase: E3U25_22625.
- Phosphoenolpyruvate <=> Pyruvate. Nucleoside triphosphate + Pyruvate <=> NDP + Phosphoenolpyruvate (R02320, EC 2.7.1.40). Catalysed by pyruvate kinase: pyk.
- Oxaloacetate <=> L-Aspartate. L-Aspartate + H2O + Oxygen <=> Oxaloacetate + Ammonia + Hydrogen peroxide (R00357, EC 1.4.3.16). Catalysed by L-aspartate oxidase: E3U25_08315.
- Glycine + Glyoxylate <=> D-erythro-3-Hydroxyaspartate. D-erythro-3-Hydroxyaspartate <=> Glycine + Glyoxylate (R09718, EC 4.1.3.41). Catalysed by 3-hydroxy-D-aspartate aldolase: E3U25_05150.
- D-erythro-3-Hydroxyaspartate <=> Iminoaspartate. D-erythro-3-Hydroxyaspartate <=> Iminoaspartate + H2O (R13464, EC 4.2.1.184). Catalysed by (3S)-3-hydroxy-D-aspartate dehydratase: E3U25_05155.
- Glyoxylate <=> Glycolate. Glycolate + NAD+ <=> Glyoxylate + NADH + H+ (R00717, EC 1.1.1.26). Catalysed by glyoxylate reductase: E3U25_23745.
- 2-Oxoglutarate <=> Succinyl-CoA. 2-Oxoglutarate + CoA + NAD+ <=> Succinyl-CoA + CO2 + NADH + H+ (R08549, EC 1.2.1.105). Catalysed by 2-oxoglutarate dehydrogenase E1 component: E3U25_22145; dihydrolipoyl dehydrogenase: lpdA; 2-oxoglutarate dehydrogenase E2 component (dihydrolipoamide succinyltransferase): odhB.
- D-Glutamate <=> D-Glutamine. D-Glutamine + H2O <=> D-Glutamate + Ammonia (R01579, EC 3.5.1.2). Catalysed by phosphoribosylformylglycinamidine synthase subunit PurQ / glutaminase: purQ.
- (3S)-Citramalyl-CoA <=> (S)-2-Methylmalate. Succinyl-CoA + (S)-2-Methylmalate <=> Succinate + (3S)-Citramalyl-CoA (R03154, EC 2.8.3.22). Catalysed by itaconate CoA-transferase: E3U25_08640.
- Succinate semialdehyde <=> 2,4-Dihydroxyhept-2-enedioate. Succinate semialdehyde + Pyruvate <=> 2,4-Dihydroxyhept-2-enedioate (R01647, EC 4.1.2.52). Catalysed by 4-hydroxy-2-oxoheptanedioate aldolase: E3U25_05610, E3U25_11120.
- 2-Hydroxy-6-oxoocta-2,4,7-trienoate <=> 3-Vinylcatechol. 3-Vinylcatechol + Oxygen <=> 2-Hydroxy-6-oxoocta-2,4,7-trienoate (R05404, EC 1.13.11.2). Catalysed by catechol 2,3-dioxygenase: E3U25_17980.
- 2-Methylpropanoyl-CoA <=> 2-Methylprop-2-enoyl-CoA. 2-Methylpropanoyl-CoA + Acceptor <=> 2-Methylprop-2-enoyl-CoA + Reduced acceptor (R02661, EC 1.3.8.1, 1.3.8.7). Catalysed by butyryl-CoA dehydrogenase: E3U25_00335, E3U25_10045; acyl-CoA dehydrogenase: E3U25_03295, E3U25_08630, E3U25_08635.
- 2-Methylprop-2-enoyl-CoA <=> (S)-3-Hydroxyisobutyryl-CoA. 2-Methylprop-2-enoyl-CoA + H2O <=> (S)-3-Hydroxyisobutyryl-CoA (R04224, EC 4.2.1.17). Catalysed by enoyl-CoA hydratase: E3U25_00735; 3-hydroxyacyl-CoA dehydrogenase / enoyl-CoA hydratase / 3-hydroxybutyryl-CoA epimerase: E3U25_10225.
- (S)-3-Hydroxyisobutyrate <=> (S)-Methylmalonate semialdehyde. (S)-3-Hydroxyisobutyrate + NAD+ <=> (S)-Methylmalonate semialdehyde + NADH + H+ (R05066, EC 1.1.1.31). Catalysed by 3-hydroxyisobutyrate dehydrogenase: E3U25_03375, mmsB (E3U25_09880).
- (S)-Methylmalonate semialdehyde <=> Propanoyl-CoA. (S)-Methylmalonate semialdehyde + CoA + NAD+ <=> Propanoyl-CoA + CO2 + NADH + H+ (R00935, EC 1.2.1.27). Catalysed by malonate-semialdehyde dehydrogenase (acetylating) / methylmalonate-semialdehyde dehydrogenase: E3U25_09865.
- (S)-Methylmalonate semialdehyde <=> Methylmalonate. (S)-Methylmalonate semialdehyde + NAD+ + H2O <=> Methylmalonate + NADH + H+ (R03869, EC 1.2.1.3). Catalysed by aldehyde dehydrogenase (NAD+): E3U25_00605, E3U25_03370, E3U25_03875, E3U25_05970, E3U25_08725, E3U25_12470, E3U25_12670, E3U25_12680, E3U25_12710, E3U25_19460, E3U25_20410.
- D-Phenylalanine <=> Phenylpyruvate. D-Phenylalanine + H2O + Quinone <=> Phenylpyruvate + Ammonia + Hydroquinone (R01374, EC 1.4.5.1). Catalysed by D-amino-acid dehydrogenase: E3U25_16355.
- Phenylpyruvate <=> 2-Hydroxyphenylacetate. Phenylpyruvate + Oxygen <=> 2-Hydroxyphenylacetate + CO2 (R01372, EC 1.13.11.27). Catalysed by 4-hydroxyphenylpyruvate dioxygenase: hppD.
- D-Phenylalanine <=> Phenylpyruvate. D-Phenylalanine + 2-Oxoglutarate <=> Phenylpyruvate + D-Glutamate (R01582, EC 2.6.1.21). Catalysed by D-alanine transaminase: E3U25_16385.
- 2-Phenylacetamide <=> Phenylacetic acid. 2-Phenylacetamide + H2O <=> Phenylacetic acid + Ammonia (R02540, EC 3.5.1.4). Catalysed by amidase: E3U25_13085.
- 3-Fumarylpyruvate <=> Fumarate + Pyruvate. 3-Fumarylpyruvate + H2O <=> Fumarate + Pyruvate (R01085, EC 3.7.1.20). Catalysed by fumarylpyruvate hydrolase: E3U25_20975.
- L-Phenylalanine <=> 2-Phenylacetamide. L-Phenylalanine + Oxygen <=> 2-Phenylacetamide + CO2 (R00698, EC 1.11.1.21). Catalysed by catalase-peroxidase: katG (E3U25_21630).
- (S)-4-Hydroxymandelate <=> 4-Hydroxyphenylglyoxylate. (S)-4-Hydroxymandelate + Oxygen <=> 4-Hydroxyphenylglyoxylate + Hydrogen peroxide (R06633, EC 1.1.3.46). Catalysed by 4-hydroxymandelate oxidase: E3U25_03735.
- 4-Hydroxyphenylacetate <=> 3,4-Dihydroxyphenylacetate. 4-Hydroxyphenylacetate + Oxygen + NADH + H+ <=> 3,4-Dihydroxyphenylacetate + NAD+ + H2O (R02698, EC 1.14.14.9). Catalysed by 4-hydroxyphenylacetate 3-monooxygenase: E3U25_03005.
- 4-Coumaryl alcohol <=> p-Hydroxyphenyl lignin (R04007, EC 1.11.1.21). Catalysed by catalase-peroxidase: katG.
- Coniferyl alcohol <=> Guaiacyl lignin (R02596, EC 1.11.1.21). Catalysed by catalase-peroxidase: katG.
- Sinapyl alcohol <=> Syringyl lignin (R03919, EC 1.11.1.21). Catalysed by catalase-peroxidase: katG.
- Itaconate <=> Itaconyl-CoA. ATP + Itaconate + CoA <=> ADP + Orthophosphate + Itaconyl-CoA (R02404, EC 6.2.1.5). Catalysed by succinyl-CoA synthetase alpha subunit: sucD; succinyl-CoA synthetase beta subunit: sucC.
- Itaconate <=> Itaconyl-CoA. Succinyl-CoA + Itaconate <=> Succinate + Itaconyl-CoA (R02407, EC 2.8.3.-). Catalysed by itaconate CoA-transferase: E3U25_08640.
- Glycerone phosphate <=> Methylglyoxal. Glycerone phosphate <=> Methylglyoxal + Orthophosphate (R01016, EC 4.2.3.3). Catalysed by methylglyoxal synthase: E3U25_15795.
- 2-Deoxy-5-keto-D-gluconic acid 6-phosphate <=> 2-Deoxy-5-keto-D-gluconic acid. 2-Deoxy-5-keto-D-gluconic acid + ATP <=> 2-Deoxy-5-keto-D-gluconic acid 6-phosphate + ADP (R05661, EC 2.7.1.92). Catalysed by 5-dehydro-2-deoxygluconokinase: iolC (E3U25_05570).
- D-Ribulose 5-phosphate <=> D-Ribulose. ATP + D-Ribulose <=> ADP + D-Ribulose 5-phosphate (R01526, EC 2.7.1.47). Catalysed by D-ribulokinase: E3U25_07455, E3U25_23280.
- D-Ribulose <=> Ribitol. Ribitol + NAD+ <=> D-Ribulose + NADH + H+ (R01895, EC 1.1.1.56). Catalysed by ribitol 2-dehydrogenase: E3U25_23275.
- GTP <=> GMP. GTP + H2O <=> GMP + Diphosphate (R00426, EC 3.6.1.9). Catalysed by nucleoside triphosphate diphosphatase: mazG.
- GTP <=> Guanosine 3'-diphosphate 5'-triphosphate. ATP + GTP <=> AMP + Guanosine 3'-diphosphate 5'-triphosphate (R00429, EC 2.7.6.5). Catalysed by GTP diphosphokinase / guanosine-3',5'-bis(diphosphate) 3'-diphosphatase: E3U25_14070.
- Guanosine 3'-diphosphate 5'-triphosphate <=> Guanosine 3',5'-bis(diphosphate). Guanosine 3'-diphosphate 5'-triphosphate + H2O <=> Guanosine 3',5'-bis(diphosphate) + Orthophosphate (R03409, EC 3.6.1.11, 3.6.1.40). Catalysed by exopolyphosphatase / guanosine-5'-triphosphate,3'-diphosphate pyrophosphatase: E3U25_05725, E3U25_07825.
- Guanosine 3',5'-bis(diphosphate) <=> GDP. Guanosine 3',5'-bis(diphosphate) + H2O <=> GDP + Diphosphate (R00336, EC 3.1.7.2). Catalysed by GTP diphosphokinase / guanosine-3',5'-bis(diphosphate) 3'-diphosphatase: E3U25_14070.
- GDP <=> GTP. GTP + Pyruvate <=> GDP + Phosphoenolpyruvate (R00430, EC 2.7.1.40). Catalysed by pyruvate kinase: pyk.
- GTP <=> 3',5'-Cyclic GMP. GTP <=> 3',5'-Cyclic GMP + Diphosphate (R00434, EC 4.6.1.1). Catalysed by adenylate cyclase: E3U25_12790.
- Guanine <=> GMP. GMP + Diphosphate <=> Guanine + 5-Phospho-alpha-D-ribose 1-diphosphate (R01229, EC 2.4.2.22). Catalysed by xanthine phosphoribosyltransferase: E3U25_23415.
- Xanthine <=> Xanthosine 5'-phosphate. Xanthosine 5'-phosphate + Diphosphate <=> Xanthine + 5-Phospho-alpha-D-ribose 1-diphosphate (R02142, EC 2.4.2.22). Catalysed by xanthine phosphoribosyltransferase: E3U25_23415.
- Xanthosine 5'-phosphate <=> Xanthosine. Xanthosine 5'-phosphate + H2O <=> Xanthosine + Orthophosphate (R02719, EC 3.1.3.5). Catalysed by 5'/3'-nucleotidase: surE; 5'-nucleotidase / UDP-sugar diphosphatase: E3U25_10170.
- Xanthosine <=> Xanthine. Xanthosine + Orthophosphate <=> Xanthine + alpha-D-Ribose 1-phosphate (R02297, EC 2.4.2.1). Catalysed by purine-nucleoside phosphorylase: E3U25_21975.
- dGTP <=> dGMP. dGTP + H2O <=> dGMP + Diphosphate (R01855, EC 3.6.1.-). Catalysed by XTP/dITP diphosphohydrolase: rdgB (E3U25_19955).
- dGTP <=> Deoxyguanosine. dGTP + H2O <=> Deoxyguanosine + Triphosphate (R01856, EC 3.1.5.1). Catalysed by dGTPase: E3U25_09450.
- Deoxyguanosine <=> dGMP. dGMP + H2O <=> Deoxyguanosine + Orthophosphate (R01968, EC 3.1.3.5, 3.1.3.89). Catalysed by 5'/3'-nucleotidase: surE; 5'-nucleotidase: E3U25_20260; 5'-nucleotidase / UDP-sugar diphosphatase: E3U25_10170.
- Deoxyguanosine <=> Guanine. Deoxyguanosine + Orthophosphate <=> Guanine + 2-Deoxy-D-ribose 1-phosphate (R01969, EC 2.4.2.1). Catalysed by purine-nucleoside phosphorylase: E3U25_21975.
- GTP <=> dGTP. GTP + Formate <=> dGTP + CO2 + H2O (R11633, EC 1.1.98.6). Catalysed by ribonucleoside-triphosphate reductase (formate): E3U25_03335, E3U25_24335.
- Tetrahydrofolate <=> 10-Formyltetrahydrofolate. 10-Formyltetrahydrofolate + H2O <=> Formate + Tetrahydrofolate (R00944, EC 3.5.1.10). Catalysed by formyltetrahydrofolate deformylase: purU (E3U25_10645), purU (E3U25_13145), purU (E3U25_19560), purU (E3U25_21020).
